One subsystem of SRR9222406.asm1 (Gibbons-Lab/2021_microbiome_course_data), a genome-scale metabolic model of an organism or community that the file does not name: 7 reactions and 2 genes.
The model file names no subsystems; reactions are grouped by the subsystem or pathway that their identifiers have in BiGG, VMH, KEGG or MetaCyc, so a group may be only a fragment of its pathway.

1. Levulinate CoA ligase
   4 Oxopentanoate + ATP + CoA → 4 Oxopentanoyl CoA + AMP + Diphosphate  (cytosol)
   Genes: k141_696_37

2. 4 Oxopentanoyl CoA 4 dehydrogenase (NAD)
   4 Oxopentanoyl CoA + H+ + NADH → 4 Hydroxypentanoyl CoA + NAD+  (cytosol)
   Genes: k141_503_45

3. 4 Hydroxypentanoyl CoA kinase
   4 Hydroxypentanoyl CoA + ATP → 4 Phosphooxypentanoyl CoA + ADP + H+  (cytosol)

4. 4 (Phosphooxy pentanoyl CoA mutase
   4 Phosphooxypentanoyl CoA → 3 Pentenoyl CoA + Phosphate  (cytosol)

5. 4 (Phosphooxy pentanoyl CoA mutase
   3 Pentenoyl CoA ⇌ 2 Pentenoyl CoA  (cytosol)

6. 4 (Phosphooxy pentanoyl CoA mutase
   2 Pentenoyl CoA + H2O → 3-Hydroxypentoyl-CoA  (cytosol)

7. 4 Oxopentanoyl CoA 4 dehydrogenase (NADP)
   4 Oxopentanoyl CoA + H+ + NADPH → 4 Hydroxypentanoyl CoA + NADP+  (cytosol)
   Genes: k141_503_45

Genes: k141_503_45, k141_696_37

Subsystem: Alternate Carbon, Levulinate Metabolism